NT5008 (franciscozorrilla/melanie_screen_GEMs): Vitamins and Cofactor Biosynthesis
Organism: an organism or community that the file does not name
3 reactions and 3 genes.
The model file names no subsystems; reactions are grouped by the subsystem or pathway that their identifiers have in BiGG, VMH, KEGG or MetaCyc, so a group may be only a fragment of its pathway.

1. Phosphopantothenate-cysteine ligase, EC 6.3.2.5
   D-4'-Phosphopantothenate + CTP + L-Cysteine => N-((R)-4-Phosphopantothenoyl)-L-cysteine + CDP + H+ + Phosphate  (cytosol)
   Genes: NZ_AAXG02000041_1_18

2. Oxygen Independent coproporphyrinogen-III oxidase
   2 S-Adenosyl-L-methionine + Coproporphyrinogen III + 2 Nicotinamide adenine dinucleotide phosphate - reduced + 2 Ferredoxin (oxidized form 4:2) => 2 CO2 + 2 5'-Deoxyadenosine + 2 H+ + 2 L-Methionine + 2 Nicotinamide adenine dinucleotide phosphate + Protoporphyrinogen IX + 2 Ferredoxin (reduced form 4:2)  (cytosol)
   Genes: NZ_AAXG02000005_1_28

3. 2C-methyl-D-erythritol 2,4 cyclodiphosphate dehydratase
   2-C-methyl-D-erythritol 2,4-cyclodiphosphate + H+ + Ferredoxin (reduced form 4:2) => 1-hydroxy-2-methyl-2-(E)-butenyl 4-diphosphate + H2O + Ferredoxin (oxidized form 4:2)  (cytosol)
   Genes: NZ_AAXG02000042_1_53

Genes: NZ_AAXG02000005_1_28, NZ_AAXG02000042_1_53, NZ_AAXG02000041_1_18